Pathway: Carbon metabolism - Leucobacter luti
KEGG pathway llut01200
Organism: Leucobacter luti (Prokaryotes > Bacteria > Actinomycetota > Leucobacter)
Derived from the reference map by orthology, which does not show that the pathway is active here.
Class: Pathway map

Carbon metabolism is the most basic aspect of life. This map presents an overall view of central carbon metabolism, where the number of carbons is shown for each compound denoted by a circle, excluding a cofactor (CoA, CoM, THF, or THMPT) that is replaced by an asterisk. The map contains carbon utilization pathways of glycolysis (map00010), pentose phosphate pathway (map00030), and citrate cycle (map00020), and six known carbon fixation pathways (map00710 and map00720) as well as some pathways of methane metabolism (map00680). The six carbon fixation pathways are: (1) reductive pentose phosphate cycle (Calvin cycle) in plants and cyanobacteria that perform oxygenic photosynthesis, (2) reductive citrate cycle in photosynthetic green sulfur bacteria and some chemolithoautotrophs, (3) 3-hydroxypropionate bi-cycle in photosynthetic green nonsulfur bacteria, two variants of 4-hydroxybutyrate pathways in Crenarchaeota called (4) hydroxypropionate-hydroxybutyrate cycle and (5) dicarboxylate-hydroxybutyrate cycle, and (6) reductive acetyl-CoA pathway in methanogenic bacteria.

[Glycolysis (Embden-Meyerhof pathway), glucose => pyruvate (module M00001, complete in this genome)]
(1) alpha-D-Glucose => alpha-D-Glucose 6-phosphate. ATP + alpha-D-Glucose <=> ADP + alpha-D-Glucose 6-phosphate (R01786, EC 2.7.1.2). Catalysed by glucokinase: K1X41_07350.
(2) alpha-D-Glucose 6-phosphate <=> D-Fructose 6-phosphate (R13199, EC 5.3.1.9). Catalysed by glucose-6-phosphate isomerase: K1X41_01745.
(3) D-Fructose 6-phosphate => D-Fructose 1,6-bisphosphate. ATP + D-Fructose 6-phosphate <=> ADP + D-Fructose 1,6-bisphosphate (R00756, EC 2.7.1.11). Catalysed by ATP-dependent phosphofructokinase / diphosphate-dependent phosphofructokinase: K1X41_06270.
(4) D-Fructose 1,6-bisphosphate <=> Glycerone phosphate + D-Glyceraldehyde 3-phosphate (R01068, EC 4.1.2.13). Catalysed by fructose-bisphosphate aldolase, class II: fbaA (K1X41_13205).
(5) Glycerone phosphate <=> D-Glyceraldehyde 3-phosphate. D-Glyceraldehyde 3-phosphate <=> Glycerone phosphate (R01015, EC 5.3.1.1). Catalysed by triosephosphate isomerase (TIM): tpiA (K1X41_01730).
(6) D-Glyceraldehyde 3-phosphate <=> 3-Phospho-D-glyceroyl phosphate. D-Glyceraldehyde 3-phosphate + Orthophosphate + NAD+ <=> 3-Phospho-D-glyceroyl phosphate + NADH + H+ (R01061, EC 1.2.1.12). Catalysed by glyceraldehyde 3-phosphate dehydrogenase (phosphorylating): K1X41_01170, gap (K1X41_04240).
(7) 3-Phospho-D-glyceroyl phosphate <=> 3-Phospho-D-glycerate. ATP + 3-Phospho-D-glycerate <=> ADP + 3-Phospho-D-glyceroyl phosphate (R01512, EC 2.7.2.3). Catalysed by phosphoglycerate kinase: K1X41_01725.
(8) 3-Phospho-D-glycerate <=> 2-Phospho-D-glycerate. 2-Phospho-D-glycerate <=> 3-Phospho-D-glycerate (R01518, EC 5.4.2.11). Catalysed by 2,3-bisphosphoglycerate-dependent phosphoglycerate mutase: K1X41_12055.
(9) 2-Phospho-D-glycerate <=> Phosphoenolpyruvate. 2-Phospho-D-glycerate <=> Phosphoenolpyruvate + H2O (R00658, EC 4.2.1.11). Catalysed by enolase 1/2/3: eno (K1X41_04600).
(10) Phosphoenolpyruvate => Pyruvate. ATP + Pyruvate <=> ADP + Phosphoenolpyruvate (R00200, EC 2.7.1.40). Catalysed by pyruvate kinase: pyk (K1X41_02525).

[Glyoxylate cycle (module M00012, complete in this genome)]
(1) Acetyl-CoA + Oxaloacetate <=> Citrate. Citrate + CoA <=> Acetyl-CoA + H2O + Oxaloacetate (R00351, EC 2.3.3.1). Catalysed by citrate synthase: K1X41_03690.
(2) Citrate => cis-Aconitate. Citrate <=> cis-Aconitate + H2O (R01325, EC 4.2.1.3). Catalysed by aconitate hydratase: acnA (K1X41_01315).
(3) cis-Aconitate => Isocitrate. Isocitrate <=> cis-Aconitate + H2O (R01900, EC 4.2.1.3). Catalysed by aconitate hydratase: acnA.
(4) Isocitrate => Glyoxylate. Isocitrate <=> Succinate + Glyoxylate (R00479, EC 4.1.3.1). Catalysed by isocitrate/methylisocitrate lyase: K1X41_00440.
(5) Acetyl-CoA + Glyoxylate <=> (S)-Malate. (S)-Malate + CoA <=> Acetyl-CoA + H2O + Glyoxylate (R00472, EC 2.3.3.9). Catalysed by malate synthase: aceB (K1X41_02870), K1X41_10700.
(6) (S)-Malate <=> Oxaloacetate. (S)-Malate + NAD+ <=> Oxaloacetate + NADH + H+ (R00342, EC 1.1.1.37). Catalysed by malate dehydrogenase: K1X41_03595.

[Serine biosynthesis, glycerate-3P => serine (module M00020, complete in this genome)]
(1) 3-Phospho-D-glycerate => 3-Phosphonooxypyruvate. 3-Phospho-D-glycerate + NAD+ <=> 3-Phosphonooxypyruvate + NADH + H+ (R01513, EC 1.1.1.95). Catalysed by D-3-phosphoglycerate dehydrogenase / 2-oxoglutarate reductase: serA (K1X41_04150), K1X41_09395, K1X41_09660, K1X41_09690, K1X41_09795.
(2) 3-Phosphonooxypyruvate => O-Phospho-L-serine. O-Phospho-L-serine + 2-Oxoglutarate <=> 3-Phosphonooxypyruvate + L-Glutamate (R04173, EC 2.6.1.52). Catalysed by phosphoserine aminotransferase: serC (K1X41_11830).
(3) O-Phospho-L-serine => L-Serine. O-Phospho-L-serine + H2O <=> L-Serine + Orthophosphate (R00582, EC 3.1.3.3). Catalysed by phosphoserine phosphatase: serB (K1X41_01825).

[Citrate cycle, first carbon oxidation, oxaloacetate => 2-oxoglutarate (module M00010, complete in this genome)]
(1) Oxaloacetate + Acetyl-CoA <=> Citrate. Reaction R00351 (K1X41_03690), as in step 1 of module M00012.
(2) Citrate => Isocitrate. Reaction R01325 (acnA), as in step 2 of module M00012. Then: Reaction R01900 (acnA), as in step 3 of module M00012. Alternatively: Citrate <=> Isocitrate (R01324, EC 4.2.1.3). Catalysed by aconitate hydratase: acnA.
(3) Isocitrate => 2-Oxoglutarate. Isocitrate + NADP+ <=> Oxalosuccinate + NADPH + H+ (R01899, EC 1.1.1.42). Catalysed by isocitrate dehydrogenase: K1X41_07300. Then: Oxalosuccinate <=> 2-Oxoglutarate + CO2 (R00268, EC 1.1.1.42). Catalysed by isocitrate dehydrogenase: K1X41_07300. Alternatively: Isocitrate + NADP+ <=> 2-Oxoglutarate + CO2 + NADPH + H+ (R00267, EC 1.1.1.42). Catalysed by isocitrate dehydrogenase: K1X41_07300.

[Cysteine biosynthesis, serine => cysteine (module M00021, complete in this genome)]
(1) L-Serine => O-Acetyl-L-serine. L-Serine + Acetyl-CoA <=> O-Acetyl-L-serine + CoA (R00586, EC 2.3.1.30). Catalysed by serine O-acetyltransferase: cysE (K1X41_14000).
(2) O-Acetyl-L-serine + Hydrogen sulfide => L-Cysteine. O-Acetyl-L-serine + Hydrogen sulfide <=> L-Cysteine + Acetate (R00897, EC 2.5.1.47). Catalysed by cysteine synthase: cysK (K1X41_14005).

[Phosphate acetyltransferase-acetate kinase pathway, acetyl-CoA => acetate (module M00579, complete in this genome)]
(1) Acetyl-CoA <=> Acetyl phosphate. Acetyl-CoA + Orthophosphate <=> CoA + Acetyl phosphate (R00230, EC 2.3.1.8). Catalysed by phosphate acetyltransferase: pta (K1X41_07105).
(2) Acetyl phosphate <=> Acetate. ATP + Acetate <=> ADP + Acetyl phosphate (R00315, EC 2.7.2.1). Catalysed by acetate kinase: K1X41_07100.

[Reductive pentose phosphate cycle (Calvin cycle) (module M00165, partly present)]
(1) CO2 + D-Ribulose 1,5-bisphosphate => 3-Phospho-D-glycerate. Reaction R00024. No gene is listed for this step.
(2) 3-Phospho-D-glycerate <=> 3-Phospho-D-glyceroyl phosphate. Reaction R01512 (K1X41_01725), as in step 7 of module M00001.
(3) 3-Phospho-D-glyceroyl phosphate <=> D-Glyceraldehyde 3-phosphate. Reaction R01061 (K1X41_01170, gap), as in step 6 of module M00001.
(4) D-Glyceraldehyde 3-phosphate <=> Glycerone phosphate. Reaction R01015 (tpiA), as in step 5 of module M00001.
(5) D-Glyceraldehyde 3-phosphate + Glycerone phosphate <=> D-Fructose 1,6-bisphosphate. Reaction R01068 (fbaA), as in step 4 of module M00001.
(6) D-Fructose 1,6-bisphosphate => D-Fructose 6-phosphate. D-Fructose 1,6-bisphosphate + H2O <=> D-Fructose 6-phosphate + Orthophosphate (R00762, EC 3.1.3.11). Catalysed by fructose-1,6-bisphosphatase II: glpX (K1X41_13210).
(7) D-Fructose 6-phosphate + D-Glyceraldehyde 3-phosphate <=> D-Erythrose 4-phosphate + D-Xylulose 5-phosphate. Reaction R01067. No gene is listed for this step.
(8) D-Erythrose 4-phosphate + Glycerone phosphate => Sedoheptulose 1,7-bisphosphate. Sedoheptulose 1,7-bisphosphate <=> Glycerone phosphate + D-Erythrose 4-phosphate (R01829, EC 4.1.2.13). Catalysed by fructose-bisphosphate aldolase, class II: fbaA.
(9) From the product of step 7: D-Erythrose 4-phosphate + D-Fructose 6-phosphate <=> Sedoheptulose 7-phosphate + D-Glyceraldehyde 3-phosphate. Sedoheptulose 7-phosphate + D-Glyceraldehyde 3-phosphate <=> D-Erythrose 4-phosphate + D-Fructose 6-phosphate (R08575, EC 2.2.1.2). Catalysed by transaldolase: tal (K1X41_01750).
(10) From the product of step 8: Sedoheptulose 1,7-bisphosphate => Sedoheptulose 7-phosphate. Reaction R01845. No gene is listed for this step.
(11) Sedoheptulose 7-phosphate + D-Glyceraldehyde 3-phosphate <=> D-Ribose 5-phosphate + D-Xylulose 5-phosphate. Reaction R01641. No gene is listed for this step.
(12) D-Ribose 5-phosphate <=> D-Ribulose 5-phosphate (R01056, EC 5.3.1.6). Catalysed by ribose 5-phosphate isomerase B: K1X41_00125.
(13) From the product of step 11: D-Xylulose 5-phosphate <=> D-Ribulose 5-phosphate. D-Ribulose 5-phosphate <=> D-Xylulose 5-phosphate (R01529, EC 5.1.3.1). Catalysed by ribulose-phosphate 3-epimerase: rpe (K1X41_02585).
(14) D-Ribulose 5-phosphate => D-Ribulose 1,5-bisphosphate. Reaction R01523. No gene is listed for this step.

[Citrate cycle (TCA cycle, Krebs cycle) (module M00009, partly present)]
(1) Acetyl-CoA + Oxaloacetate <=> Citrate. Reaction R00351 (K1X41_03690), as in step 1 of module M00012.
(2) Citrate => Isocitrate. Reaction R01325 (acnA), as in step 2 of module M00012. Then: Reaction R01900 (acnA), as in step 3 of module M00012. Alternatively: Reaction R01324 (acnA), as in step 2 of module M00010.
(3) Isocitrate => 2-Oxoglutarate. Reaction R01899 (K1X41_07300), as in step 3 of module M00010. Then: Reaction R00268 (K1X41_07300), as in step 3 of module M00010. Alternatively: Reaction R00267 (K1X41_07300), as in step 3 of module M00010.
(4) 2-Oxoglutarate + Enzyme N6-(lipoyl)lysine => [Dihydrolipoyllysine-residue succinyltransferase] S-succinyldihydrolipoyllysine. 2-Oxoglutarate + Thiamin diphosphate <=> 3-Carboxy-1-hydroxypropyl-ThPP + CO2 (R00621, EC 1.2.4.2). Catalysed by multifunctional 2-oxoglutarate metabolism enzyme: K1X41_04735. Then: 3-Carboxy-1-hydroxypropyl-ThPP + Enzyme N6-(lipoyl)lysine <=> [Dihydrolipoyllysine-residue succinyltransferase] S-succinyldihydrolipoyllysine + Thiamin diphosphate (R03316, EC 1.2.4.2). Catalysed by multifunctional 2-oxoglutarate metabolism enzyme: K1X41_04735. Alternatively: 2-Oxoglutarate + Enzyme N6-(lipoyl)lysine <=> [Dihydrolipoyllysine-residue succinyltransferase] S-succinyldihydrolipoyllysine + CO2 (R01700, EC 1.2.4.2). Catalysed by multifunctional 2-oxoglutarate metabolism enzyme: K1X41_04735.
(5) [Dihydrolipoyllysine-residue succinyltransferase] S-succinyldihydrolipoyllysine => Succinyl-CoA + Enzyme N6-(dihydrolipoyl)lysine. Succinyl-CoA + Enzyme N6-(dihydrolipoyl)lysine <=> CoA + [Dihydrolipoyllysine-residue succinyltransferase] S-succinyldihydrolipoyllysine (R02570, EC 2.3.1.61). Catalysed by multifunctional 2-oxoglutarate metabolism enzyme: K1X41_04735.
(6) Enzyme N6-(dihydrolipoyl)lysine => Enzyme N6-(lipoyl)lysine. Enzyme N6-(dihydrolipoyl)lysine + NAD+ <=> Enzyme N6-(lipoyl)lysine + NADH + H+ (R07618, EC 1.8.1.4). Catalysed by dihydrolipoyl dehydrogenase: lpdA (K1X41_01245).
(7) Succinyl-CoA <=> Succinate. ATP + Succinate + CoA <=> ADP + Orthophosphate + Succinyl-CoA (R00405, EC 6.2.1.5). Catalysed by succinyl-CoA synthetase alpha subunit: sucD (K1X41_13015); succinyl-CoA synthetase beta subunit: sucC (K1X41_13010).
(8) Succinate <=> Fumarate. Quinone + Succinate <=> Hydroquinone + Fumarate (R02164, EC 1.3.5.1). Catalysed by succinate dehydrogenase flavoprotein subunit: sdhA (K1X41_11285), K1X41_13660; succinate dehydrogenase iron-sulfur subunit: K1X41_11290; succinate dehydrogenase cytochrome b subunit: sdhC (K1X41_11275); succinate dehydrogenase membrane anchor subunit: K1X41_11280.
(9) Fumarate <=> (S)-Malate. Reaction R01082. No gene is listed for this step.
(10) (S)-Malate => Oxaloacetate. Reaction R00342 (K1X41_03595), as in step 6 of module M00012. Alternatively: (S)-Malate + Quinone <=> Oxaloacetate + Hydroquinone (R00361, EC 1.1.5.4). Catalysed by malate dehydrogenase (quinone): mqo (K1X41_05860).

[Methylcitrate cycle (module M00982, partly present)]
(1) Oxaloacetate + Propanoyl-CoA <=> 2-Methylcitrate. Reaction R00931. No gene is listed for this step.
(2) 2-Methylcitrate => 2-Methyl-trans-aconitate. Reaction R11263. No gene is listed for this step.
(3) 2-Methyl-trans-aconitate => (Z)-But-2-ene-1,2,3-tricarboxylate. Reaction R11264. No gene is listed for this step.
  Alternative to steps 2-3: 2-Methylcitrate => (Z)-But-2-ene-1,2,3-tricarboxylate. 2-Methylcitrate <=> (Z)-But-2-ene-1,2,3-tricarboxylate + H2O (R04424, EC 4.2.1.79). Catalysed by 2-methylcitrate dehydratase: K1X41_03740.
(4) (Z)-But-2-ene-1,2,3-tricarboxylate <=> (2S,3R)-3-Hydroxybutane-1,2,3-tricarboxylate. (2S,3R)-3-Hydroxybutane-1,2,3-tricarboxylate <=> (Z)-But-2-ene-1,2,3-tricarboxylate + H2O (R04425, EC 4.2.1.99). Catalysed by aconitate hydratase A / 2-methylisocitrate dehydratase: acnA.
(5) (2S,3R)-3-Hydroxybutane-1,2,3-tricarboxylate <=> Succinate. (2S,3R)-3-Hydroxybutane-1,2,3-tricarboxylate <=> Pyruvate + Succinate (R00409, EC 4.1.3.30). Catalysed by isocitrate/methylisocitrate lyase: K1X41_00440; methylisocitrate lyase: prpB (K1X41_03735).
(6) Succinate <=> Fumarate. Reaction R02164 (sdhA, K1X41_13660, K1X41_11290, sdhC, K1X41_11280), as in step 8 of module M00009.
(7) Fumarate <=> (S)-Malate. Reaction R01082. No gene is listed for this step.
(8) (S)-Malate => Oxaloacetate. Reaction R00342 (K1X41_03595), as in step 6 of module M00012. Alternatively: Reaction R00361 (mqo), as in step 10 of module M00009.

[Semi-phosphorylative Entner-Doudoroff pathway, gluconate => glycerate-3P (module M00308, partly present)]
(1) D-Gluconic acid => 2-Dehydro-3-deoxy-D-gluconate. Reaction R01538. No gene is listed for this step.
(2) 2-Dehydro-3-deoxy-D-gluconate => 2-Dehydro-3-deoxy-6-phospho-D-gluconate. ATP + 2-Dehydro-3-deoxy-D-gluconate <=> ADP + 2-Dehydro-3-deoxy-6-phospho-D-gluconate (R01541, EC 2.7.1.45). Catalysed by 2-dehydro-3-deoxygluconokinase: K1X41_09705.
(3) 2-Dehydro-3-deoxy-6-phospho-D-gluconate <=> D-Glyceraldehyde 3-phosphate + Pyruvate (R05605, EC 4.1.2.14). Catalysed by 2-dehydro-3-deoxyphosphogluconate aldolase / (4S)-4-hydroxy-2-oxoglutarate aldolase: K1X41_09700.
(4) D-Glyceraldehyde 3-phosphate <=> 3-Phospho-D-glyceroyl phosphate. Reaction R01061 (K1X41_01170, gap), as in step 6 of module M00001.
(5) 3-Phospho-D-glyceroyl phosphate <=> 3-Phospho-D-glycerate. Reaction R01512 (K1X41_01725), as in step 7 of module M00001.

[Glycine cleavage system (module M00621, partly present)]
(1) Glycine + Lipoylprotein <=> [Protein]-S8-aminomethyldihydrolipoyllysine + CO2 (R03425, EC 1.4.4.2). Catalysed by glycine cleavage system P protein (glycine dehydrogenase): gcvP (K1X41_13785).
(2) [Protein]-S8-aminomethyldihydrolipoyllysine + Tetrahydrofolate => Dihydrolipoylprotein + 5,10-Methylenetetrahydrofolate + Ammonia. Reaction R04125. No gene is listed for this step.
(3) Dihydrolipoylprotein => Lipoylprotein. Dihydrolipoylprotein + NAD+ <=> Lipoylprotein + NADH + H+ (R03815, EC 1.8.1.4). Catalysed by dihydrolipoyl dehydrogenase: lpdA.
(4) From the substrate of step 2: Glycine + Tetrahydrofolate => Ammonia + 5,10-Methylenetetrahydrofolate. Glycine + Tetrahydrofolate + NAD+ <=> 5,10-Methylenetetrahydrofolate + Ammonia + CO2 + NADH + H+ (R01221, EC 1.4.1.27). Catalysed by glycine cleavage system P protein (glycine dehydrogenase): gcvP; dihydrolipoyl dehydrogenase: lpdA; glycine cleavage system H protein: gcvH (K1X41_13795).

[Further reactions]
  Acetyl-CoA => Malonyl-CoA. ATP + Acetyl-CoA + HCO3- <=> ADP + Orthophosphate + Malonyl-CoA (R00742, EC 6.4.1.2). Catalysed by acetyl-CoA/propionyl-CoA/long-chain acyl-CoA carboxylase, biotin carboxylase, biotin carboxyl carrier protein: K1X41_11100.
  Propanoyl-CoA => (S)-Methylmalonyl-CoA. ATP + Propanoyl-CoA + HCO3- <=> ADP + Orthophosphate + (S)-Methylmalonyl-CoA (R01859, EC 6.4.1.3). Catalysed by acetyl-CoA/propionyl-CoA/long-chain acyl-CoA carboxylase, biotin carboxylase, biotin carboxyl carrier protein: K1X41_11100; propionyl-CoA/long-chain acyl-CoA carboxylase carboxyl transferase subunit: K1X41_11210.
  Acetoacetyl-CoA <=> Acetyl-CoA. 2 Acetyl-CoA <=> CoA + Acetoacetyl-CoA (R00238, EC 2.3.1.9). Catalysed by acetyl-CoA C-acetyltransferase: K1X41_10260.
  Pyruvate => Oxaloacetate. ATP + Pyruvate + HCO3- <=> ADP + Orthophosphate + Oxaloacetate (R00344, EC 6.4.1.1). Catalysed by pyruvate carboxylase: K1X41_02830.
  Hydrogen peroxide => Oxygen. 2 Hydrogen peroxide <=> Oxygen + 2 H2O (R00009, EC 1.11.1.6). Catalysed by catalase: K1X41_11680.
  Glycine => L-Serine. 5,10-Methylenetetrahydrofolate + Glycine + H2O <=> Tetrahydrofolate + L-Serine (R00945, EC 2.1.2.1). Catalysed by glycine hydroxymethyltransferase: K1X41_07445, K1X41_13800.
  (S)-Malate <=> Pyruvate. (S)-Malate + NAD+ <=> Pyruvate + CO2 + NADH + H+ (R00214, EC 1.1.1.38). Catalysed by malate dehydrogenase (oxaloacetate-decarboxylating): K1X41_10265.
  Acetate => Acetyl-CoA. ATP + Acetate + CoA <=> AMP + Diphosphate + Acetyl-CoA (R00235, EC 6.2.1.1). Catalysed by acetyl-CoA synthetase: acs (K1X41_07015), K1X41_10675.
  10-Formyltetrahydrofolate => 5,10-Methenyltetrahydrofolate. 5,10-Methenyltetrahydrofolate + H2O <=> 10-Formyltetrahydrofolate + H+ (R01655, EC 3.5.4.9). Catalysed by methylenetetrahydrofolate dehydrogenase (NADP+) / methenyltetrahydrofolate cyclohydrolase: K1X41_07440.
  5,10-Methenyltetrahydrofolate => 5,10-Methylenetetrahydrofolate. 5,10-Methylenetetrahydrofolate + NADP+ <=> 5,10-Methenyltetrahydrofolate + NADPH (R01220, EC 1.5.1.5). Catalysed by methylenetetrahydrofolate dehydrogenase (NADP+) / methenyltetrahydrofolate cyclohydrolase: K1X41_07440.
  5,10-Methylenetetrahydrofolate => 5-Methyltetrahydrofolate. 5-Methyltetrahydrofolate + NAD+ <=> 5,10-Methylenetetrahydrofolate + NADH + H+ (R07168, EC 1.5.1.54). Catalysed by methylenetetrahydrofolate reductase (NADH): K1X41_03900.
  Propanoyl-CoA => Propenoyl-CoA. Propanoyl-CoA + Oxygen <=> Propenoyl-CoA + Hydrogen peroxide (R12356, EC 1.3.3.6). Catalysed by acyl-CoA oxidase: K1X41_12085.
  3-Oxopropanoate => Acetyl-CoA. 3-Oxopropanoate + CoA + NAD+ <=> Acetyl-CoA + CO2 + NADH + H+ (R00705, EC 1.2.1.18, 1.2.1.27). Catalysed by malonate-semialdehyde dehydrogenase (acetylating) / methylmalonate-semialdehyde dehydrogenase: K1X41_06750, K1X41_09295.
  3-Oxopropanoate => Acetyl-CoA. 3-Oxopropanoate + CoA + NADP+ <=> Acetyl-CoA + CO2 + NADPH + H+ (R00706, EC 1.2.1.18). Catalysed by malonate-semialdehyde dehydrogenase (acetylating) / methylmalonate-semialdehyde dehydrogenase: K1X41_06750, K1X41_09295.
  D-Ribose 5-phosphate <=> 5-Phospho-alpha-D-ribose 1-diphosphate. ATP + D-Ribose 5-phosphate <=> AMP + 5-Phospho-alpha-D-ribose 1-diphosphate (R01049, EC 2.7.6.1). Catalysed by ribose-phosphate pyrophosphokinase: K1X41_14275.
  Pyruvate => Acetyl-CoA. Pyruvate + CoA + NAD+ <=> Acetyl-CoA + CO2 + NADH + H+ (R00209, EC 1.2.1.104). Catalysed by pyruvate dehydrogenase E1 component: aceE (K1X41_01095); dihydrolipoyl dehydrogenase: lpdA.
  Butanoyl-CoA => Crotonoyl-CoA. Butanoyl-CoA + FAD <=> FADH2 + Crotonoyl-CoA (R01175, EC 1.3.3.6). Catalysed by acyl-CoA oxidase: K1X41_12085.
  (S)-3-Hydroxybutanoyl-CoA <=> Acetoacetyl-CoA. (S)-3-Hydroxybutanoyl-CoA + NADP+ <=> Acetoacetyl-CoA + NADPH + H+ (R01976, EC 1.1.1.157). Catalysed by 3-hydroxybutyryl-CoA dehydrogenase: K1X41_00545, K1X41_05025, K1X41_10510.
  2-Oxoglutarate => Succinyl-CoA. 2-Oxoglutarate + CoA + NAD+ <=> Succinyl-CoA + CO2 + NADH + H+ (R08549, EC 1.2.1.105). Catalysed by dihydrolipoyl dehydrogenase: lpdA; multifunctional 2-oxoglutarate metabolism enzyme: K1X41_04735.
  alpha-D-Glucose 6-phosphate <=> beta-D-Fructose 6-phosphate (R02740, EC 5.3.1.9). Catalysed by glucose-6-phosphate isomerase: K1X41_01745.
  L-Serine => Ammonia + Pyruvate. L-Serine <=> Pyruvate + Ammonia (R00220, EC 4.3.1.17). Catalysed by L-serine dehydratase: K1X41_13805.
  Formaldehyde => Formate. Formaldehyde + NAD+ + H2O <=> Formate + NADH + H+ (R00604, EC 1.2.1.46). Catalysed by glutathione-independent formaldehyde dehydrogenase: fdhA (K1X41_08110).
  Formaldehyde => Formate. S-(Hydroxymethyl)glutathione + NAD+ <=> S-Formylglutathione + NADH + H+ (R06983, EC 1.1.1.284). Catalysed by S-(hydroxymethyl)glutathione dehydrogenase / alcohol dehydrogenase: K1X41_03155, K1X41_13950, K1X41_14710.
  Formaldehyde => 5,10-Methylenetetrahydromethanopterin. 5,6,7,8-Tetrahydromethanopterin + Formaldehyde <=> 5,10-Methylenetetrahydromethanopterin + H2O (R08058, EC 4.2.1.147). Catalysed by 5,6,7,8-tetrahydromethanopterin hydro-lyase: fae (K1X41_04055).
  Formamide => Formate + Ammonia. Formamide + H2O <=> Formate + Ammonia (R00524, EC 3.5.1.49). Catalysed by formamidase: K1X41_04450.

[Modules complete in this genome]
  Serine biosynthesis, glycerate-3P => serine (M00020)
  Cysteine biosynthesis, serine => cysteine (M00021)
  Citrate cycle, first carbon oxidation, oxaloacetate => 2-oxoglutarate (M00010)
  Glyoxylate cycle (M00012)
  Glycolysis, core module involving three-carbon compounds (M00002)
  PRPP biosynthesis, ribose-5P => PRPP (M00005)
  Glycolysis (Embden-Meyerhof pathway), glucose => pyruvate (M00001)
  Phosphate acetyltransferase-acetate kinase pathway, acetyl-CoA => acetate (M00579)
